A KEGG organism pathway
Organism: Paraburkholderia terrae (Prokaryotes > Bacteria > Betaproteobacteria > Paraburkholderia) (part 1 of 3)
Genes are placed on KEGG's reference pathway by orthology. The organism may not use every step.

Reaction sequence 1:
1) Pyruvate <=> (S)-2-Acetolactate. (S)-2-Acetolactate + CO2 <=> 2 Pyruvate (R00226, EC 2.2.1.6). Catalysed by acetolactate synthase I/II/III large subunit: ilvB (C2L65_10675), C2L65_10930, C2L65_15690, C2L65_29270, C2L65_30140, ilvB (C2L65_30465), C2L65_44905; acetolactate synthase I/III small subunit: C2L65_10670.
2) (S)-2-Acetolactate <=> 3-Hydroxy-3-methyl-2-oxobutanoic acid (R05071, EC 1.1.1.86). Catalysed by ketol-acid reductoisomerase: C2L65_10665.
3) 3-Hydroxy-3-methyl-2-oxobutanoic acid <=> (R)-2,3-Dihydroxy-3-methylbutanoate. (R)-2,3-Dihydroxy-3-methylbutanoate + NADP+ <=> 3-Hydroxy-3-methyl-2-oxobutanoic acid + NADPH + H+ (R04440, EC 1.1.1.86). Catalysed by ketol-acid reductoisomerase: C2L65_10665.
- Alternative to steps 2-3: (S)-2-Acetolactate => (R)-2,3-Dihydroxy-3-methylbutanoate. (R)-2,3-Dihydroxy-3-methylbutanoate + NADP+ <=> (S)-2-Acetolactate + NADPH + H+ (R04439, EC 1.1.1.86). Catalysed by ketol-acid reductoisomerase: C2L65_10665.
4) (R)-2,3-Dihydroxy-3-methylbutanoate <=> 3-Methyl-2-oxobutanoic acid. (R)-2,3-Dihydroxy-3-methylbutanoate <=> 3-Methyl-2-oxobutanoic acid + H2O (R04441, EC 4.2.1.9). Catalysed by dihydroxy-acid dehydratase: ilvD (C2L65_11590), C2L65_20585.
5) 3-Methyl-2-oxobutanoic acid <=> L-Valine. L-Valine + 2-Oxoglutarate <=> 3-Methyl-2-oxobutanoic acid + L-Glutamate (R01214, EC 2.6.1.42). Catalysed by branched-chain amino acid aminotransferase: C2L65_02295.
6) New starting compound: 2-Oxobutanoate <=> (S)-2-Aceto-2-hydroxybutanoate. Pyruvate + 2-Oxobutanoate <=> (S)-2-Aceto-2-hydroxybutanoate + CO2 (R08648, EC 2.2.1.6). Catalysed by acetolactate synthase I/II/III large subunit: ilvB, C2L65_10930, C2L65_15690, C2L65_29270, C2L65_30140, C2L65_44905; acetolactate synthase I/III small subunit: C2L65_10670.
7) (S)-2-Aceto-2-hydroxybutanoate <=> (R)-3-Hydroxy-3-methyl-2-oxopentanoate (R05069, EC 1.1.1.86). Catalysed by ketol-acid reductoisomerase: C2L65_10665.
8) (R)-3-Hydroxy-3-methyl-2-oxopentanoate <=> (R)-2,3-Dihydroxy-3-methylpentanoate. (R)-2,3-Dihydroxy-3-methylpentanoate + NADP+ <=> (R)-3-Hydroxy-3-methyl-2-oxopentanoate + NADPH + H+ (R05068, EC 1.1.1.86). Catalysed by ketol-acid reductoisomerase: C2L65_10665.
9) (R)-2,3-Dihydroxy-3-methylpentanoate <=> (S)-3-Methyl-2-oxopentanoic acid. (R)-2,3-Dihydroxy-3-methylpentanoate <=> (S)-3-Methyl-2-oxopentanoic acid + H2O (R05070, EC 4.2.1.9). Catalysed by dihydroxy-acid dehydratase: ilvD, C2L65_20585.
10) (S)-3-Methyl-2-oxopentanoic acid <=> L-Isoleucine. L-Isoleucine + 2-Oxoglutarate <=> (S)-3-Methyl-2-oxopentanoic acid + L-Glutamate (R02199, EC 2.6.1.42). Catalysed by branched-chain amino acid aminotransferase: C2L65_02295.

Reaction sequence 2:
1) 5-Phospho-alpha-D-ribose 1-diphosphate <=> 1-(5-Phospho-D-ribosyl)-ATP. 1-(5-Phospho-D-ribosyl)-ATP + Diphosphate <=> ATP + 5-Phospho-alpha-D-ribose 1-diphosphate (R01071, EC 2.4.2.17). Catalysed by ATP phosphoribosyltransferase: C2L65_14275; ATP phosphoribosyltransferase regulatory subunit: C2L65_05910.
2) 1-(5-Phospho-D-ribosyl)-ATP <=> Phosphoribosyl-AMP. 1-(5-Phospho-D-ribosyl)-ATP + H2O <=> Phosphoribosyl-AMP + Diphosphate (R04035, EC 3.6.1.31). Catalysed by phosphoribosyl-ATP pyrophosphohydrolase: C2L65_14230.
3) Phosphoribosyl-AMP <=> 5-(5-Phospho-D-ribosylaminoformimino)-1-(5-phosphoribosyl)-imidazole-4-carboxamide. Phosphoribosyl-AMP + H2O <=> 5-(5-Phospho-D-ribosylaminoformimino)-1-(5-phosphoribosyl)-imidazole-4-carboxamide (R04037, EC 3.5.4.19). Catalysed by phosphoribosyl-AMP cyclohydrolase: C2L65_14235.
4) 5-(5-Phospho-D-ribosylaminoformimino)-1-(5-phosphoribosyl)-imidazole-4-carboxamide <=> N-(5'-Phospho-D-1'-ribulosylformimino)-5-amino-1-(5''-phospho-D-ribosyl)-4-imidazolecarboxamide (R04640, EC 5.3.1.16). Catalysed by phosphoribosylformimino-5-aminoimidazole carboxamide ribotide isomerase: C2L65_14245, C2L65_34190.
5) N-(5'-Phospho-D-1'-ribulosylformimino)-5-amino-1-(5''-phospho-D-ribosyl)-4-imidazolecarboxamide <=> D-erythro-1-(Imidazol-4-yl)glycerol 3-phosphate. N-(5'-Phospho-D-1'-ribulosylformimino)-5-amino-1-(5''-phospho-D-ribosyl)-4-imidazolecarboxamide + L-Glutamine <=> D-erythro-1-(Imidazol-4-yl)glycerol 3-phosphate + 1-(5'-Phosphoribosyl)-5-amino-4-imidazolecarboxamide + L-Glutamate (R04558, EC 4.3.2.10). Catalysed by imidazole glycerol-phosphate synthase subunit HisF: C2L65_14240; imidazole glycerol-phosphate synthase subunit HisH: C2L65_14250.
6) D-erythro-1-(Imidazol-4-yl)glycerol 3-phosphate <=> 3-(Imidazol-4-yl)-2-oxopropyl phosphate. D-erythro-1-(Imidazol-4-yl)glycerol 3-phosphate <=> 3-(Imidazol-4-yl)-2-oxopropyl phosphate + H2O (R03457, EC 4.2.1.19). Catalysed by imidazoleglycerol-phosphate dehydratase: C2L65_14260.
7) 3-(Imidazol-4-yl)-2-oxopropyl phosphate <=> L-Histidinol phosphate. L-Histidinol phosphate + 2-Oxoglutarate <=> 3-(Imidazol-4-yl)-2-oxopropyl phosphate + L-Glutamate (R03243, EC 2.6.1.9). Catalysed by histidinol-phosphate aminotransferase: C2L65_01545, C2L65_03935, C2L65_14265.
8) L-Histidinol phosphate <=> L-Histidinol. L-Histidinol phosphate + H2O <=> L-Histidinol + Orthophosphate (R03013, EC 3.1.3.15). Catalysed by histidinol-phosphatase: C2L65_12870.
9) L-Histidinol <=> L-Histidinal. L-Histidinol + NAD+ <=> L-Histidinal + NADH + H+ (R03012, EC 1.1.1.23). Catalysed by histidinol dehydrogenase: hisD (C2L65_14270).
10) L-Histidinal <=> L-Histidine. L-Histidinal + H2O + NAD+ <=> L-Histidine + NADH + H+ (R01163, EC 1.1.1.23). Catalysed by histidinol dehydrogenase: hisD.

Reaction sequence 3:
1) L-Glutamate <=> L-Glutamyl-tRNA(Glu). tRNA(Glu) + L-Glutamate + ATP <=> L-Glutamyl-tRNA(Glu) + Diphosphate + AMP (R05578, EC 6.1.1.17). Catalysed by glutamyl-tRNA synthetase: C2L65_06100.
2) L-Glutamyl-tRNA(Glu) <=> (S)-4-Amino-5-oxopentanoate. L-Glutamyl-tRNA(Glu) + NADPH + H+ <=> (S)-4-Amino-5-oxopentanoate + tRNA(Glu) + NADP+ (R04109, EC 1.2.1.70). Catalysed by glutamyl-tRNA reductase: C2L65_14060.
3) (S)-4-Amino-5-oxopentanoate <=> 5-Aminolevulinate. 5-Aminolevulinate <=> (S)-4-Amino-5-oxopentanoate (R02272, EC 5.4.3.8). Catalysed by glutamate-1-semialdehyde 2,1-aminomutase: hemL (C2L65_03275).
4) 5-Aminolevulinate <=> Porphobilinogen. 2 5-Aminolevulinate <=> Porphobilinogen + 2 H2O (R00036, EC 4.2.1.24). Catalysed by porphobilinogen synthase: C2L65_14540.
5) Porphobilinogen <=> Hydroxymethylbilane. 4 Porphobilinogen + H2O <=> Hydroxymethylbilane + 4 Ammonia (R00084, EC 2.5.1.61). Catalysed by hydroxymethylbilane synthase: C2L65_11360.
6) Hydroxymethylbilane <=> Uroporphyrinogen III. Hydroxymethylbilane <=> Uroporphyrinogen III + H2O (R03165, EC 4.2.1.75). Catalysed by uroporphyrinogen III methyltransferase / synthase: C2L65_11355.
7) Uroporphyrinogen III <=> Coproporphyrinogen III. Uroporphyrinogen III <=> Coproporphyrinogen III + 4 CO2 (R03197, EC 4.1.1.37). Catalysed by uroporphyrinogen decarboxylase: C2L65_15720.
8) Coproporphyrinogen III <=> Protoporphyrinogen IX. Coproporphyrinogen III + Oxygen <=> Protoporphyrinogen IX + 2 CO2 + 2 H2O (R03220, EC 1.3.3.3). Catalysed by coproporphyrinogen III oxidase: C2L65_10835. Alternatively: Coproporphyrinogen III + 2 S-Adenosyl-L-methionine <=> Protoporphyrinogen IX + 2 CO2 + 2 L-Methionine + 2 5'-Deoxyadenosine (R06895, EC 1.3.98.3). Catalysed by oxygen-independent coproporphyrinogen III oxidase: hemN (C2L65_03175).
9) Protoporphyrinogen IX => Protoporphyrin. Protoporphyrinogen IX + 3 Acceptor <=> Protoporphyrin + 3 Reduced acceptor (R12605, EC 1.3.99.-). Catalysed by protoporphyrinogen IX oxidase: C2L65_13345.
10) Protoporphyrin <=> Heme. Protoporphyrin + Fe2+ <=> Heme + 2 H+ (R00310, EC 4.98.1.1). Catalysed by protoporphyrin/coproporphyrin ferrochelatase: C2L65_12925.

Reaction sequence 4:
1) Chorismate <=> 4-Hydroxybenzoate. 4-Hydroxybenzoate + Pyruvate <=> Chorismate (R01302, EC 4.1.3.40). Catalysed by chorismate lyase: C2L65_11065.
2) 4-Hydroxybenzoate + all-trans-Polyprenyl diphosphate <=> 4-Hydroxy-3-polyprenylbenzoate. all-trans-Polyprenyl diphosphate + 4-Hydroxybenzoate <=> 4-Hydroxy-3-polyprenylbenzoate + Diphosphate (R05000, EC 2.5.1.39). Catalysed by 4-hydroxybenzoate polyprenyltransferase: C2L65_13015.
3) 4-Hydroxy-3-polyprenylbenzoate <=> 2-Polyprenylphenol. 2-Polyprenylphenol + CO2 <=> 4-Hydroxy-3-polyprenylbenzoate (R04985, EC 4.1.1.98). Catalysed by 4-hydroxy-3-polyprenylbenzoate decarboxylase: C2L65_03235; flavin prenyltransferase: C2L65_14080, C2L65_30855, C2L65_39205.
4) 2-Polyprenylphenol <=> 2-Polyprenyl-6-hydroxyphenol. 2-Polyprenylphenol + NADPH + H+ + Oxygen <=> 2-Polyprenyl-6-hydroxyphenol + NADP+ + H2O (R08768, EC 1.14.13.240). Catalysed by 2-polyprenylphenol 6-hydroxylase: C2L65_13995.
5) 2-Polyprenyl-6-hydroxyphenol <=> 2-Polyprenyl-6-methoxyphenol. 2-Polyprenyl-6-hydroxyphenol + S-Adenosyl-L-methionine <=> 2-Polyprenyl-6-methoxyphenol + S-Adenosyl-L-homocysteine (R08769, EC 2.1.1.222). Catalysed by 2-polyprenyl-6-hydroxyphenyl methylase / 3-demethylubiquinone-9 3-methyltransferase: C2L65_03905.
6) 2-Polyprenyl-6-methoxyphenol <=> 2-Methoxy-6-all-trans-polyprenyl-1,4-benzoquinol. 2-Polyprenyl-6-methoxyphenol + Oxygen <=> 2-Methoxy-6-all-trans-polyprenyl-1,4-benzoquinol + H2O (R12658, EC 1.14.13.-). Catalysed by 2-octaprenyl-6-methoxyphenol hydroxylase: C2L65_13175.
7) 2-Methoxy-6-all-trans-polyprenyl-1,4-benzoquinol <=> 5-Methoxy-2-methyl-3-(all-trans-polyprenyl)benzene-1,4-diol. S-Adenosyl-L-methionine + 2-Methoxy-6-all-trans-polyprenyl-1,4-benzoquinol <=> S-Adenosyl-L-homocysteine + 5-Methoxy-2-methyl-3-(all-trans-polyprenyl)benzene-1,4-diol (R09737, EC 2.1.1.201). Catalysed by demethylmenaquinone methyltransferase / 2-methoxy-6-polyprenyl-1,4-benzoquinol methylase: C2L65_01875.
8) 5-Methoxy-2-methyl-3-(all-trans-polyprenyl)benzene-1,4-diol <=> 3-Demethylubiquinol. 5-Methoxy-2-methyl-3-(all-trans-polyprenyl)benzene-1,4-diol + Reduced acceptor + Oxygen <=> 3-Demethylubiquinol + Acceptor + H2O (R12067, EC 1.14.99.60). Catalysed by 3-demethoxyubiquinol 3-hydroxylase: C2L65_13850.
9) 3-Demethylubiquinol <=> Ubiquinol. S-Adenosyl-L-methionine + 3-Demethylubiquinol <=> S-Adenosyl-L-homocysteine + Ubiquinol (R12657, EC 2.1.1.64). Catalysed by 2-polyprenyl-6-hydroxyphenyl methylase / 3-demethylubiquinone-9 3-methyltransferase: C2L65_03905.

Reaction sequence 5:
1) Phosphoenolpyruvate + D-Erythrose 4-phosphate <=> 2-Dehydro-3-deoxy-D-arabino-heptonate 7-phosphate. Phosphoenolpyruvate + D-Erythrose 4-phosphate + H2O <=> 2-Dehydro-3-deoxy-D-arabino-heptonate 7-phosphate + Orthophosphate (R01826, EC 2.5.1.54). Catalysed by 3-deoxy-7-phosphoheptulonate synthase: C2L65_12965, C2L65_16355.
2) 2-Dehydro-3-deoxy-D-arabino-heptonate 7-phosphate <=> 3-Dehydroquinate. 2-Dehydro-3-deoxy-D-arabino-heptonate 7-phosphate <=> 3-Dehydroquinate + Orthophosphate (R03083, EC 4.2.3.4). Catalysed by 3-dehydroquinate synthase: C2L65_14460.
3) 3-Dehydroquinate <=> 3-Dehydroshikimate. 3-Dehydroquinate <=> 3-Dehydroshikimate + H2O (R03084, EC 4.2.1.10). Catalysed by 3-dehydroquinate dehydratase II: aroQ (C2L65_13565), aroQ (C2L65_25765), aroQ (C2L65_26745), aroQ (C2L65_37670), C2L65_40780.
4) 3-Dehydroshikimate <=> Shikimate. Shikimate + NADP+ <=> 3-Dehydroshikimate + NADPH + H+ (R02413, EC 1.1.1.25). Catalysed by shikimate dehydrogenase: C2L65_13535, C2L65_26740, aroE (C2L65_39910).
5) Shikimate <=> Shikimate 3-phosphate. ATP + Shikimate <=> ADP + Shikimate 3-phosphate (R02412, EC 2.7.1.71). Catalysed by shikimate kinase: C2L65_14465.
6) Shikimate 3-phosphate <=> 5-O-(1-Carboxyvinyl)-3-phosphoshikimate. Phosphoenolpyruvate + Shikimate 3-phosphate <=> Orthophosphate + 5-O-(1-Carboxyvinyl)-3-phosphoshikimate (R03460, EC 2.5.1.19). Catalysed by 3-phosphoshikimate 1-carboxyvinyltransferase: aroA (C2L65_03945).
7) 5-O-(1-Carboxyvinyl)-3-phosphoshikimate <=> Chorismate. 5-O-(1-Carboxyvinyl)-3-phosphoshikimate <=> Chorismate + Orthophosphate (R01714, EC 4.2.3.5). Catalysed by chorismate synthase: C2L65_05060.

Reaction sequence 6:
1) Chorismate <=> Anthranilate. Chorismate + Ammonia <=> Anthranilate + Pyruvate + H2O (R00985, EC 4.1.3.27). Catalysed by anthranilate synthase component I: C2L65_13950; anthranilate synthase component II: C2L65_13955. Alternatively: Chorismate + L-Glutamine <=> Anthranilate + Pyruvate + L-Glutamate (R00986, EC 4.1.3.27). Catalysed by anthranilate synthase component I: C2L65_13950; anthranilate synthase component II: C2L65_13955.
2) Anthranilate <=> N-(5-Phospho-D-ribosyl)anthranilate. N-(5-Phospho-D-ribosyl)anthranilate + Diphosphate <=> Anthranilate + 5-Phospho-alpha-D-ribose 1-diphosphate (R01073, EC 2.4.2.18). Catalysed by anthranilate phosphoribosyltransferase: trpD (C2L65_13960).
3) N-(5-Phospho-D-ribosyl)anthranilate <=> 1-(2-Carboxyphenylamino)-1-deoxy-D-ribulose 5-phosphate (R03509, EC 5.3.1.24). Catalysed by phosphoribosylanthranilate isomerase: C2L65_28615.
4) 1-(2-Carboxyphenylamino)-1-deoxy-D-ribulose 5-phosphate <=> Indoleglycerol phosphate. 1-(2-Carboxyphenylamino)-1-deoxy-D-ribulose 5-phosphate <=> Indoleglycerol phosphate + CO2 + H2O (R03508, EC 4.1.1.48). Catalysed by indole-3-glycerol phosphate synthase: C2L65_13965.
5) Indoleglycerol phosphate <=> L-Tryptophan. L-Serine + Indoleglycerol phosphate <=> L-Tryptophan + D-Glyceraldehyde 3-phosphate + H2O (R02722, EC 4.2.1.20). Catalysed by tryptophan synthase alpha chain: C2L65_28600; tryptophan synthase beta chain: trpB (C2L65_28610).

Reaction sequence 7:
1) Acetyl-CoA + Oxaloacetate <=> Citrate. Citrate + CoA <=> Acetyl-CoA + H2O + Oxaloacetate (R00351, EC 2.3.3.1, 2.3.3.5). Catalysed by citrate synthase: C2L65_02875, gltA (C2L65_24170), gltA (C2L65_28660), C2L65_36900, C2L65_40415, C2L65_41190; 2-methylcitrate synthase: C2L65_28710, C2L65_31375.
2) Citrate <=> cis-Aconitate. Citrate <=> cis-Aconitate + H2O (R01325, EC 4.2.1.3). Catalysed by aconitate hydratase: acnA (C2L65_28725); aconitate hydratase 2 / 2-methylisocitrate dehydratase: acnB (C2L65_30040).
3) cis-Aconitate <=> Isocitrate. Isocitrate <=> cis-Aconitate + H2O (R01900, EC 4.2.1.3). Catalysed by aconitate hydratase: acnA; aconitate hydratase 2 / 2-methylisocitrate dehydratase: acnB.
4) Isocitrate <=> Glyoxylate. Isocitrate <=> Succinate + Glyoxylate (R00479, EC 4.1.3.1). Catalysed by isocitrate/methylisocitrate lyase: C2L65_06170, C2L65_18635.
5) Acetyl-CoA + Glyoxylate <=> (S)-Malate. (S)-Malate + CoA <=> Acetyl-CoA + H2O + Glyoxylate (R00472, EC 2.3.3.9). Catalysed by malate synthase: C2L65_06150, C2L65_32245.
6) (S)-Malate <=> Oxaloacetate. (S)-Malate + NAD+ <=> Oxaloacetate + NADH + H+ (R00342, EC 1.1.1.37). Catalysed by malate dehydrogenase: C2L65_28695.

Reaction sequence 8:
1) L-Aspartate <=> 4-Phospho-L-aspartate. ATP + L-Aspartate <=> ADP + 4-Phospho-L-aspartate (R00480, EC 2.7.2.4). Catalysed by aspartate kinase: C2L65_06045.
2) 4-Phospho-L-aspartate <=> L-Aspartate 4-semialdehyde. L-Aspartate 4-semialdehyde + Orthophosphate + NADP+ <=> 4-Phospho-L-aspartate + NADPH + H+ (R02291, EC 1.2.1.11). Catalysed by aspartate-semialdehyde dehydrogenase: asd (C2L65_28630).
3) L-Aspartate 4-semialdehyde <=> L-Homoserine. L-Homoserine + NAD+ <=> L-Aspartate 4-semialdehyde + NADH + H+ (R01773, EC 1.1.1.3). Catalysed by homoserine dehydrogenase: C2L65_08690. Alternatively: L-Homoserine + NADP+ <=> L-Aspartate 4-semialdehyde + NADPH + H+ (R01775, EC 1.1.1.3). Catalysed by homoserine dehydrogenase: C2L65_08690.
4) L-Homoserine <=> O-Phospho-L-homoserine. ATP + L-Homoserine <=> ADP + O-Phospho-L-homoserine (R01771, EC 2.7.1.39). Catalysed by homoserine kinase type II: C2L65_28400.
5) O-Phospho-L-homoserine <=> L-Threonine. O-Phospho-L-homoserine + H2O <=> L-Threonine + Orthophosphate (R01466, EC 4.2.3.1). Catalysed by threonine synthase: C2L65_08685, C2L65_45075.

Reaction sequence 9:
1) D-Glucose 1-phosphate <=> ADP-glucose. ATP + D-Glucose 1-phosphate <=> Diphosphate + ADP-glucose (R00948, EC 2.7.7.27). Catalysed by glucose-1-phosphate adenylyltransferase: glgC (C2L65_09805).
2) ADP-glucose <=> Amylose. ADP-glucose + Amylose <=> ADP + Amylose (R02421, EC 2.4.1.21). Catalysed by starch synthase: C2L65_09810, C2L65_23290.
3) Amylose <=> Starch (R02110, EC 2.4.1.18). Catalysed by 1,4-alpha-glucan branching enzyme: C2L65_28520.
4) Starch <=> Maltodextrin. Starch + n H2O <=> (n+1) Maltodextrin (R11261, EC 3.2.1.68). Catalysed by isoamylase: glgX (C2L65_23295), glgX (C2L65_28530).
5) Maltodextrin <=> 1-alpha-D-[(1->4)-alpha-D-Glucosyl](n-1)-alpha-D-glucopyranoside (R01824, EC 5.4.99.15). Catalysed by (1->4)-alpha-D-glucan 1-alpha-D-glucosylmutase: treY (C2L65_28545).
6) 1-alpha-D-[(1->4)-alpha-D-Glucosyl](n-1)-alpha-D-glucopyranoside <=> alpha,alpha-Trehalose. 1-alpha-D-[(1->4)-alpha-D-Glucosyl](n-1)-alpha-D-glucopyranoside + H2O <=> alpha,alpha-Trehalose + Maltodextrin (R11256, EC 3.2.1.141). Catalysed by maltooligosyltrehalose trehalohydrolase: treZ (C2L65_28535).

Reaction sequence 10:
1) L-Valine <=> 3-Methyl-2-oxobutanoic acid. Reaction R01214 (C2L65_02295), as in step 5 of reaction sequence 1.
2) 3-Methyl-2-oxobutanoic acid <=> 2-Dehydropantoate. 5,10-Methylenetetrahydrofolate + 3-Methyl-2-oxobutanoic acid + H2O <=> Tetrahydrofolate + 2-Dehydropantoate (R01226, EC 2.1.2.11). Catalysed by 3-methyl-2-oxobutanoate hydroxymethyltransferase: panB (C2L65_12890).
3) 2-Dehydropantoate <=> (R)-Pantoate. (R)-Pantoate + NADP+ <=> 2-Dehydropantoate + NADPH + H+ (R02472, EC 1.1.1.169). Catalysed by 2-dehydropantoate 2-reductase: C2L65_17875, C2L65_19985, C2L65_22705, C2L65_26720, C2L65_28165, C2L65_33180, C2L65_34775, C2L65_38410.
4) New starting compound: L-Aspartate <=> beta-Alanine. L-Aspartate <=> beta-Alanine + CO2 (R00489, EC 4.1.1.11). Catalysed by aspartate 1-decarboxylase: C2L65_11475.
5) (R)-Pantoate + beta-Alanine <=> Pantothenate. ATP + (R)-Pantoate + beta-Alanine <=> AMP + Diphosphate + Pantothenate (R02473, EC 6.3.2.1). Catalysed by pantoate--beta-alanine ligase: C2L65_11470.

Reaction sequence 11:
1) 3-Methyl-2-oxobutanoic acid + Acetyl-CoA <=> alpha-Isopropylmalate. alpha-Isopropylmalate + CoA <=> Acetyl-CoA + 3-Methyl-2-oxobutanoic acid + H2O (R01213, EC 2.3.3.13). Catalysed by 2-isopropylmalate synthase: leuA (C2L65_01505), C2L65_10645.
2) alpha-Isopropylmalate <=> (2R,3S)-3-Isopropylmalate. alpha-Isopropylmalate <=> 2-Isopropylmaleate + H2O (R03968, EC 4.2.1.33). Catalysed by 3-isopropylmalate/(R)-2-methylmalate dehydratase large subunit: leuC (C2L65_28650), leuC (C2L65_37735), C2L65_41350; 3-isopropylmalate/(R)-2-methylmalate dehydratase small subunit: leuD (C2L65_28640), leuD (C2L65_37740), leuD (C2L65_45165). Then: (2R,3S)-3-Isopropylmalate <=> 2-Isopropylmaleate + H2O (R04001, EC 4.2.1.33). Catalysed by 3-isopropylmalate/(R)-2-methylmalate dehydratase large subunit: leuC, C2L65_41350; 3-isopropylmalate/(R)-2-methylmalate dehydratase small subunit: leuD.
3) (2R,3S)-3-Isopropylmalate => 4-Methyl-2-oxopentanoate. (2R,3S)-3-Isopropylmalate + NAD+ <=> (2S)-2-Isopropyl-3-oxosuccinate + NADH + H+ (R04426, EC 1.1.1.85). Catalysed by 3-isopropylmalate dehydrogenase: leuB (C2L65_28635). Then: 4-Methyl-2-oxopentanoate + CO2 <=> (2S)-2-Isopropyl-3-oxosuccinate (R01652). Non-enzymatic.

Reaction sequence 12:
1) D-Glucose 1-phosphate <=> dTDP-glucose. dTTP + D-Glucose 1-phosphate <=> Diphosphate + dTDP-glucose (R02328, EC 2.7.7.24). Catalysed by glucose-1-phosphate thymidylyltransferase: rfbA (C2L65_12175).
2) dTDP-glucose <=> dTDP-4-oxo-6-deoxy-D-glucose. dTDP-glucose <=> dTDP-4-oxo-6-deoxy-D-glucose + H2O (R06513, EC 4.2.1.46). Catalysed by dTDP-glucose 4,6-dehydratase: rfbB (C2L65_12180).
3) dTDP-4-oxo-6-deoxy-D-glucose <=> dTDP-4-dehydro-beta-L-rhamnose (R06514, EC 5.1.3.13). Catalysed by dTDP-4-dehydrorhamnose 3,5-epimerase: rfbC (C2L65_12170).
4) dTDP-4-dehydro-beta-L-rhamnose <=> dTDP-L-rhamnose. dTDP-L-rhamnose + NADP+ <=> dTDP-4-dehydro-beta-L-rhamnose + NADPH + H+ (R02777, EC 1.1.1.133). Catalysed by dTDP-4-dehydrorhamnose reductase: C2L65_10375, rfbD (C2L65_12165).

Reaction sequence 13:
1) Chorismate <=> Prephenate (R01715, EC 5.4.99.5). Catalysed by chorismate mutase: C2L65_03590; chorismate mutase / prephenate dehydratase: C2L65_03930.
2) Prephenate <=> Phenylpyruvate. Prephenate <=> Phenylpyruvate + H2O + CO2 (R01373, EC 4.2.1.51, 4.2.1.91). Catalysed by cyclohexadienyl dehydratase: C2L65_15725; chorismate mutase / prephenate dehydratase: C2L65_03930.
3) Phenylpyruvate <=> L-Phenylalanine. L-Phenylalanine + 2-Oxoglutarate <=> Phenylpyruvate + L-Glutamate (R00694, EC 2.6.1.1, 2.6.1.57, 2.6.1.9). Catalysed by aspartate aminotransferase: C2L65_32925, C2L65_39620; histidinol-phosphate aminotransferase: C2L65_01545, C2L65_03935, C2L65_14265; aromatic-amino-acid transaminase: C2L65_10325, C2L65_22715.

Reaction sequence 14 (genes listed for only part of it):
1) D-Ribulose 1,5-bisphosphate <=> 2-Phosphoglycolate + 3-Phospho-D-glycerate. D-Ribulose 1,5-bisphosphate + Oxygen <=> 3-Phospho-D-glycerate + 2-Phosphoglycolate (R03140, EC 4.1.1.39). Catalysed by ribulose-bisphosphate carboxylase large chain: rbcL (C2L65_34225); ribulose-bisphosphate carboxylase small chain: C2L65_34230.
2) 2-Phosphoglycolate <=> Glycolate. 2-Phosphoglycolate + H2O <=> Glycolate + Orthophosphate (R01334, EC 3.1.3.18). Catalysed by phosphoglycolate phosphatase: C2L65_04360, C2L65_13945, gph (C2L65_26120).
3) Glycolate + Oxygen <=> Glyoxylate + Hydrogen peroxide (R00475, EC 1.1.3.15). Catalysed by glycolate dehydrogenase FAD-linked subunit: C2L65_12990, C2L65_38335; glycolate dehydrogenase FAD-binding subunit: C2L65_12995, C2L65_38340; glycolate dehydrogenase iron-sulfur subunit: C2L65_13000, C2L65_38345.
4) Hydrogen peroxide <=> Oxygen. 2 Hydrogen peroxide <=> Oxygen + 2 H2O (R00009, EC 1.11.1.6). Catalysed by catalase: C2L65_07175, C2L65_13030, C2L65_17115, C2L65_20110, C2L65_22365, C2L65_36945, C2L65_44195.
5) From the product of step 3: Glyoxylate + L-Glutamate <=> 2-Oxoglutarate + Glycine. Glycine + 2-Oxoglutarate <=> Glyoxylate + L-Glutamate (R00372, EC 2.6.1.44, 2.6.1.-). Catalysed by alanine-glyoxylate transaminase / serine-glyoxylate transaminase / serine-pyruvate transaminase: C2L65_12525, C2L65_26265, C2L65_29190; 2-aminoadipate transaminase: C2L65_11095.
- Alternative to step 5: Glyoxylate => Glycine. L-Alanine + Glyoxylate <=> Pyruvate + Glycine (R00369, EC 2.6.1.44, 2.6.1.-). Catalysed by alanine-glyoxylate transaminase / serine-glyoxylate transaminase / serine-pyruvate transaminase: C2L65_12525, C2L65_26265, C2L65_29190; 2-aminoadipate transaminase: C2L65_11095.
6) Glycine <=> L-Serine. 5,10-Methylenetetrahydrofolate + Glycine + H2O <=> Tetrahydrofolate + L-Serine (R00945, EC 2.1.2.1). Catalysed by glycine hydroxymethyltransferase: glyA (C2L65_12655), glyA (C2L65_21415), glyA (C2L65_24315), glyA (C2L65_26260), glyA (C2L65_30940).
7) L-Serine + Glyoxylate <=> Hydroxypyruvate + Glycine (R00588, EC 2.6.1.45). Catalysed by alanine-glyoxylate transaminase / serine-glyoxylate transaminase / serine-pyruvate transaminase: C2L65_12525, C2L65_26265, C2L65_29190.
8) Hydroxypyruvate <=> D-Glycerate. D-Glycerate + NAD+ <=> Hydroxypyruvate + NADH + H+ (R01388, EC 1.1.1.29, 1.1.1.81). Catalysed by glycerate dehydrogenase: C2L65_26270, C2L65_33845; glyoxylate/hydroxypyruvate/2-ketogluconate reductase: C2L65_04315, C2L65_06800, C2L65_32975; glyoxylate/hydroxypyruvate reductase: C2L65_00920, C2L65_32490. Alternatively: D-Glycerate + NADP+ <=> Hydroxypyruvate + NADPH + H+ (R01392, EC 1.1.1.79, 1.1.1.81). Catalysed by glyoxylate/hydroxypyruvate/2-ketogluconate reductase: C2L65_04315, C2L65_06800, C2L65_32975; glyoxylate/hydroxypyruvate reductase: C2L65_00920, C2L65_32490.
9) D-Glycerate <=> 3-Phospho-D-glycerate. Reaction R01514. No gene is listed for this step.
10) From the product of step 7: Glycine <=> Ammonia. Glycine + Tetrahydrofolate + NAD+ <=> 5,10-Methylenetetrahydrofolate + Ammonia + CO2 + NADH + H+ (R01221, EC 1.4.1.27). Catalysed by glycine cleavage system P protein (glycine dehydrogenase): gcvP (C2L65_15635); dihydrolipoyl dehydrogenase: lpdA (C2L65_05610), lpdA (C2L65_09340), C2L65_23215, lpdA (C2L65_36245); glycine cleavage system T protein (aminomethyltransferase): gcvT (C2L65_15625), C2L65_26030, C2L65_26080; glycine cleavage system H protein: gcvH (C2L65_15630).

Reaction sequence 15 (genes listed for only part of it):
1) GTP <=> 2,5-Diamino-6-(5-phospho-D-ribosylamino)pyrimidin-4(3H)-one. GTP + 4 H2O <=> Formate + 2,5-Diamino-6-(5-phospho-D-ribosylamino)pyrimidin-4(3H)-one + 2 Orthophosphate (R00425, EC 3.5.4.25). Catalysed by GTP cyclohydrolase II: ribA (C2L65_21750); 3,4-dihydroxy 2-butanone 4-phosphate synthase / GTP cyclohydrolase II: ribB (C2L65_03260).
2) 2,5-Diamino-6-(5-phospho-D-ribosylamino)pyrimidin-4(3H)-one <=> 5-Amino-6-(5'-phosphoribosylamino)uracil. 2,5-Diamino-6-(5-phospho-D-ribosylamino)pyrimidin-4(3H)-one + H2O <=> 5-Amino-6-(5'-phosphoribosylamino)uracil + Ammonia (R03459, EC 3.5.4.26). Catalysed by diaminohydroxyphosphoribosylaminopyrimidine deaminase / 5-amino-6-(5-phosphoribosylamino)uracil reductase: ribD (C2L65_03270).
3) 5-Amino-6-(5'-phosphoribosylamino)uracil <=> 5-Amino-6-(5'-phospho-D-ribitylamino)uracil. 5-Amino-6-(5'-phospho-D-ribitylamino)uracil + NADP+ <=> 5-Amino-6-(5'-phosphoribosylamino)uracil + NADPH + H+ (R03458, EC 1.1.1.193). Catalysed by diaminohydroxyphosphoribosylaminopyrimidine deaminase / 5-amino-6-(5-phosphoribosylamino)uracil reductase: ribD.
4) 5-Amino-6-(5'-phospho-D-ribitylamino)uracil <=> 5-Amino-6-(1-D-ribitylamino)uracil. Reaction R07280. No gene is listed for this step.
5) New starting compound: D-Ribulose 5-phosphate <=> L-3,4-Dihydroxybutan-2-one 4-phosphate. D-Ribulose 5-phosphate <=> L-3,4-Dihydroxybutan-2-one 4-phosphate + Formate (R07281, EC 4.1.99.12). Catalysed by 3,4-dihydroxy 2-butanone 4-phosphate synthase: ribB (C2L65_02095); 3,4-dihydroxy 2-butanone 4-phosphate synthase / GTP cyclohydrolase II: ribB.
6) 5-Amino-6-(1-D-ribitylamino)uracil + L-3,4-Dihydroxybutan-2-one 4-phosphate <=> 6,7-Dimethyl-8-(D-ribityl)lumazine. 5-Amino-6-(1-D-ribitylamino)uracil + L-3,4-Dihydroxybutan-2-one 4-phosphate <=> 6,7-Dimethyl-8-(D-ribityl)lumazine + 2 H2O + Orthophosphate (R04457, EC 2.5.1.78). Catalysed by 6,7-dimethyl-8-ribityllumazine synthase: C2L65_03255.
7) 6,7-Dimethyl-8-(D-ribityl)lumazine <=> Riboflavin. 2 6,7-Dimethyl-8-(D-ribityl)lumazine <=> Riboflavin + 5-Amino-6-(1-D-ribitylamino)uracil (R00066, EC 2.5.1.9). Catalysed by riboflavin synthase: C2L65_03265.
8) Riboflavin <=> FMN. ATP + Riboflavin <=> ADP + FMN (R00549, EC 2.7.1.26). Catalysed by riboflavin kinase / FMN adenylyltransferase: C2L65_03010, C2L65_19210.
9) FMN <=> FAD. ATP + FMN <=> Diphosphate + FAD (R00161, EC 2.7.7.2). Catalysed by riboflavin kinase / FMN adenylyltransferase: C2L65_03010, C2L65_19210.

Reaction sequence 16:
1) D-Glyceraldehyde 3-phosphate + Pyruvate <=> 1-Deoxy-D-xylulose 5-phosphate. Pyruvate + D-Glyceraldehyde 3-phosphate <=> 1-Deoxy-D-xylulose 5-phosphate + CO2 (R05636, EC 2.2.1.7). Catalysed by 1-deoxy-D-xylulose-5-phosphate synthase: C2L65_28330, dxs (C2L65_30475).
2) 1-Deoxy-D-xylulose 5-phosphate <=> 2-C-Methyl-D-erythritol 4-phosphate. 2-C-Methyl-D-erythritol 4-phosphate + NADP+ <=> 1-Deoxy-D-xylulose 5-phosphate + NADPH + H+ (R05688, EC 1.1.1.267). Catalysed by 1-deoxy-D-xylulose-5-phosphate reductoisomerase: C2L65_06355.
3) 2-C-Methyl-D-erythritol 4-phosphate <=> 4-(Cytidine 5'-diphospho)-2-C-methyl-D-erythritol. 2-C-Methyl-D-erythritol 4-phosphate + CTP <=> 4-(Cytidine 5'-diphospho)-2-C-methyl-D-erythritol + Diphosphate (R05633, EC 2.7.7.60). Catalysed by 2-C-methyl-D-erythritol 4-phosphate cytidylyltransferase: C2L65_08335.
4) 4-(Cytidine 5'-diphospho)-2-C-methyl-D-erythritol <=> 2-Phospho-4-(cytidine 5'-diphospho)-2-C-methyl-D-erythritol. 4-(Cytidine 5'-diphospho)-2-C-methyl-D-erythritol + ATP <=> 2-Phospho-4-(cytidine 5'-diphospho)-2-C-methyl-D-erythritol + ADP (R05634, EC 2.7.1.148). Catalysed by 4-diphosphocytidyl-2-C-methyl-D-erythritol kinase: C2L65_01570.
5) 2-Phospho-4-(cytidine 5'-diphospho)-2-C-methyl-D-erythritol <=> 2-C-Methyl-D-erythritol 2,4-cyclodiphosphate. 2-Phospho-4-(cytidine 5'-diphospho)-2-C-methyl-D-erythritol <=> 2-C-Methyl-D-erythritol 2,4-cyclodiphosphate + CMP (R05637, EC 4.6.1.12). Catalysed by 2-C-methyl-D-erythritol 2,4-cyclodiphosphate synthase: C2L65_08330.
6) 2-C-Methyl-D-erythritol 2,4-cyclodiphosphate <=> 1-Hydroxy-2-methyl-2-butenyl 4-diphosphate. 2-C-Methyl-D-erythritol 2,4-cyclodiphosphate + 2 Reduced ferredoxin <=> 1-Hydroxy-2-methyl-2-butenyl 4-diphosphate + H2O + 2 Oxidized ferredoxin (R08689, EC 1.17.7.1). Catalysed by (E)-4-hydroxy-3-methylbut-2-enyl-diphosphate synthase: ispG (C2L65_05855). Alternatively: 1-Hydroxy-2-methyl-2-butenyl 4-diphosphate + H2O + Oxidized flavodoxin <=> 2-C-Methyl-D-erythritol 2,4-cyclodiphosphate + Reduced flavodoxin (R10859, EC 1.17.7.3). Catalysed by (E)-4-hydroxy-3-methylbut-2-enyl-diphosphate synthase: ispG.

This pathway is Biosynthesis of secondary metabolites - Paraburkholderia terrae.
KEGG pathway pter01110
Class: Pathway map
